One subsystem of Methylobacterium_sp__Leaf92_SEED_model (roschlec/phdproject), a genome-scale metabolic model of Methylobacterium sp. Leaf92: 4 reactions and 5 genes.
The model file names no subsystems; reactions are grouped by the subsystem or pathway that their identifiers have in BiGG, VMH, KEGG or MetaCyc, so a group may be only a fragment of its pathway.

1. 2-phenylacetamide amidohydrolase, EC 3.5.1.4
   H2O + H+ + 2-Phenylacetamide ⇌ NH3 + PACT  (cytosol_0)
   Genes: fig|1736248.4.peg.364

2. L phenylalanine carboxy lyase phenylethylamine forming, EC 4.1.1.28, 4.1.1.53
   L-Phenylalanine + H+ → CO2 + Phenethylamine  (cytosol_0)
   Genes: fig|1736248.4.peg.4182 or fig|1736248.4.peg.3956

3. (S)-3-hydroxyacyl-CoA:NAD+ oxidoreductase, EC 1.1.1.157, 1.1.1.35
   NAD + 4 H+ + (3S)-3-Hydroxyadipyl-CoA ⇌ NADH + 3-Oxoadipyl-CoA  (cytosol_0)
   Genes: (fig|1736248.4.peg.498 and fig|1736248.4.peg.498) or fig|1736248.4.peg.498

4. L-Phenylalanine:2-oxoglutarate aminotransferase, EC 2.6.1.1, 2.6.1.5, 2.6.1.57
   2-Oxoglutarate + L-Phenylalanine ⇌ L-Glutamate + Phenylpyruvate  (cytosol_0)
   Genes: unknown gene and fig|1736248.4.peg.4403

Subsystem: Phenylalanine metabolism